One subsystem of SRR9206367.asm1 (Gibbons-Lab/2021_microbiome_course_data), a genome-scale metabolic model of an organism or community that the file does not name: 4 reactions and 5 genes.
The model file names no subsystems; reactions are grouped by the subsystem or pathway that their identifiers have in BiGG, VMH, KEGG or MetaCyc, so a group may be only a fragment of its pathway.

1. L Alaninylglutamate  LalaLglu  transport via ABC system  periplasm
   L-alanine-L-glutamate [periplasm] + ATP [cytosol] + H2O [cytosol] -> L-alanine-L-glutamate [cytosol] + ADP [cytosol] + H+ [cytosol] + Phosphate [cytosol]
   Genes: k141_43_413

2. Carnosine transport via ABC system  periplasm
   ATP [cytosol] + L-Carnosine [periplasm] + H2O [cytosol] -> ADP [cytosol] + L-Carnosine [cytosol] + H+ [cytosol] + Phosphate [cytosol]
   Genes: k141_43_413

3. Phenylacetaldehyde transport via ABC system  periplasm
   ATP [cytosol] + H2O [cytosol] + Phenylacetaldehyde [periplasm] -> ADP [cytosol] + H+ [cytosol] + Phenylacetaldehyde [cytosol] + Phosphate [cytosol]
   Genes: k141_25_94

4. Urea transport via ABC system (periplasm)
   ATP [cytosol] + H2O [cytosol] + Urea [periplasm] -> ADP [cytosol] + H+ [cytosol] + Phosphate [cytosol] + Urea [cytosol]
   Genes: (k141_25_15 and k141_52_2) or (k141_31_88 and k141_52_2)
   Rhea 32803, 32804; MetaNetX MNXR105155

Subsystem: Transport, ABC system